One subsystem of Path2Models BMID000000140435, a genome-scale metabolic model of Pseudomonas putida (strain F1 / ATCC 700007): 10 reactions and 16 genes.
The model assigns no subsystems; reactions are grouped by the KEGG pathway of their KEGG reaction, so a group may be only a fragment of its pathway. Arrows are two-way because the pipeline did not curate directions.

1. R05237, EC 1.2.1.3
   H2O + trans-3-Chloroallyl aldehyde <=> 2 H(+) + 3-chloroacrylate  (intracellular)
   Genes: Pput_0584 or Pput_3058 or Pput_3083 or Pput_5168

2. R05238, EC 1.2.1.3
   H2O + cis-3-Chloroallyl aldehyde <=> 2 H(+) + cis-3-Chloroacrylic acid  (intracellular)
   Genes: Pput_0584 or Pput_3058 or Pput_3083 or Pput_5168

3. trans-3-Chloro-2-propene-1-ol:NAD+ oxidoreductase, EC 1.1.1.1
   H(+) + NADH(2-) + trans-3-Chloroallyl aldehyde <=> 3-chloroprop-2-en-1-ol + NAD(+)  (intracellular)
   Genes: Pput_1932 or Pput_4161

4. cis-3-chloro-2-propene-1-ol:NAD+ oxidoreductase, EC 1.1.1.1
   H(+) + NADH(2-) + cis-3-Chloroallyl aldehyde <=> cis-3-chloroprop-2-en-1-ol + NAD(+)  (intracellular)
   Genes: Pput_1932 or Pput_4161

5. Formaldehyde:NAD+ oxidoreductase, EC 1.2.1.22, 1.2.1.24, 1.2.1.3, 1.2.1.32, 1.2.1.46, 1.5.1.12
   H2O + formaldehyde + NAD(+) <=> 2 H(+) + NADH(2-) + formate  (intracellular)
   Genes: Pput_0350 or MetaCyc_GI26_357_MONOMER

6. toluene dioxygenase, EC 1.14.12.11
   5 H(+) + 2 formate + 3 Cl(-) + NAD(+) <=> H(+) + NADH(2-) + trichloroethene + 2 H2O + dioxygen  (intracellular)
   Genes: Pput_2878 or Pput_2879 or Pput_2880 or Pput_2881 or Pput_2894 or Pput_2899

7. toluene dioxygenase, EC 1.14.12.11
   4 H(+) + 3 Cl(-) + glyoxylate + NAD(+) <=> H(+) + NADH(2-) + trichloroethene + H2O + dioxygen  (intracellular)
   Genes: Pput_2878 or Pput_2879 or Pput_2880 or Pput_2881 or Pput_2894 or Pput_2899

8. Chloroacetaldehyde:NAD+ oxidoreductase, EC 1.2.1.-, 1.2.1.3
   2 H(+) + NADH(2-) + chloroacetate <=> chloroacetaldehyde + H2O + NAD(+)  (intracellular)
   Genes: Pput_0584 or Pput_3058 or Pput_3083 or Pput_5168

9. 2-chloroethanol:cytochrome c oxidoreductase, EC 1.1.2.8
   2 H(+) + chloroacetaldehyde + 2 ferrocytochrome c <=> 2 ferricytochrome c + 2-chloroethanol  (intracellular)
   Genes: Pput_3084 or Pput_3089

10. 2-chloroethanol:cytochrome c oxidoreductase, EC 1.1.2.7
   2 H(+) + 2 a reduced cytochrome cL + chloroacetaldehyde <=> 2-chloroethanol + 2 Cytochrome cL  (intracellular)
   Genes: Pput_3084 or Pput_3089

Genes: Pput_1932, Pput_4161, Pput_0584, Pput_3058, Pput_3083, Pput_5168, Pput_0350, MetaCyc_GI26_357_MONOMER, Pput_3084, Pput_3089, Pput_2878, Pput_2879, Pput_2880, Pput_2881, Pput_2894, Pput_2899

Subsystem: Chloroalkane and chloroalkene degradation